One subsystem of blankName (saracardoso/Metabolic_Models), a genome-scale metabolic model of Homo sapiens: 29 reactions and 61 genes.

- linoleate + O2 => 11-HpODE in the cytosol. MAR02439 (EC 1.13.11.45), no gene assigned. PMID 11686005.
- linoleate + O2 => 13(S)-HPODE in the cytosol. MAR02440 (EC 1.13.11.12, 1.13.11.33), encoded by ALOX15 or ALOX15B.
- 13(S)-HPODE + H+ + NADPH => 13(S)-HODE + H2O + NADP+ in the cytosol. MAR02441 (EC 1.11.1.9), encoded by GPX7 or PRDX6 or GPX8 or GPX4 or GPX2 or GPX6 or GPX3 or GPX5 or GPX1.
- 13(S)-HPODE + H2O => 4-hydroperoxy-2-nonenal + nonanoic acid in the cytosol. MAR02442, no gene assigned. PMID 11408659, 11686005. Closed in the default model.
- 4-hydroperoxy-2-nonenal => 4-oxo-2-nonenal + H2O in the cytosol. MAR02453, no gene assigned. PMID 11408659, 11686005. Closed in the default model.
- 13(S)-HPODE + ferricytochrome C + H+ <=> 13-oxy-radical-octadecadienoate + ferrocytochrome C + H2O in the cytosol. MAR02443, no gene assigned.
- 12,13-epoxylinoleic acid-radical <=> 13-oxy-radical-octadecadienoate in the cytosol. MAR02445, no gene assigned. PMID 11742529.
- 12,13-epoxy-9-alkoxy-(10E)-octadecenoate + ferricytochrome C + H2O <=> 12,13-epoxy-9-hydroperoxy-(10E)-octadecenoate + ferrocytochrome C + H+ in the cytosol. MAR02447, no gene assigned.
- 12,13-epoxy-9-hydroperoxy-(10E)-octadecenoate + monodehydroascorbate <=> 12,13-epoxylinoleic acid-radical + ascorbate + O2 in the cytosol. MAR02446, no gene assigned. PMID 11742529.
- H+ + linoleate + NADPH + O2 => 9(10)-EpOME + H2O + NADP+ in the cytosol. MAR02455 (EC 1.14.14.1), encoded by CYP3A43 or CYP2D6 or CYP3A5 or CYP2C18 or CYP2E1 or CYP2J2 or CYP19A1 or CYP1B1 or CYP2C9 or CYP2C8 or CYP1A1 or CYP1A2 or CYP4B1 or CYP2U1 or CYP3A4 or CYP3A7 or CYP2C19 or CYP2S1 or CYP4F11 or CYP4Z1 or CYP4F12 or CYP4X1 or CYP4F8 or CYP2B6 or CYP2F1 or CYP2A13 or CYP2A7 or CYP2A6.
- 9(10)-EpOME + H2O <=> 9,10-hydroxyoctadec-12(Z)-enoate in the cytosol. MAR02459 (EC 3.3.2.9, 3.3.2.10), encoded by EPHX2 or EPHX1. PMID 10933884.
- 10-hydroxy-octadec-(12Z)-enoate-9-beta-D-glucuronide + H+ + UDP <=> 9,10-hydroxyoctadec-12(Z)-enoate + UDP-glucuronate in the cytosol. MAR02463 (EC 2.4.1.17), encoded by UGT2B10 or UGT2A3 or UGT2B28 or UGT3A1 or UGT2B4 or UGT1A6 or UGT3A2 or UGT2B7 or UGT2A1 or UGT2B15 or UGT2B17 or UGT2B11 or UGT1A5 or UGT1A9 or UGT1A1 or UGT1A8 or UGT1A10 or UGT1A3 or UGT1A7 or UGT1A4. PMID 10933884.
- 12,13-hydroxyoctadec-9(z)-enoate + UDP-glucuronate <=> 12-hydroxy-13-O-D-glucuronoside-octadec-(9Z)-enoate + H+ + UDP in the cytosol. MAR02467 (EC 2.4.1.17), encoded by UGT2B10 or UGT2A3 or UGT2B28 or UGT3A1 or UGT2B4 or UGT1A6 or UGT3A2 or UGT2B7 or UGT2A1 or UGT2B15 or UGT2B17 or UGT2B11 or UGT1A5 or UGT1A9 or UGT1A1 or UGT1A8 or UGT1A10 or UGT1A3 or UGT1A7 or UGT1A4. PMID 10933884.
- 12,13-hydroxyoctadec-9(z)-enoate + UDP-glucuronate <=> 12-O-D-glucuronoside-13-hydroxyoctadec-(9Z)-enoate + H+ + UDP in the cytosol. MAR02469 (EC 2.4.1.17), encoded by UGT2B10 or UGT2A3 or UGT2B28 or UGT3A1 or UGT2B4 or UGT1A6 or UGT3A2 or UGT2B7 or UGT2A1 or UGT2B15 or UGT2B17 or UGT2B11 or UGT1A5 or UGT1A9 or UGT1A1 or UGT1A8 or UGT1A10 or UGT1A3 or UGT1A7 or UGT1A4. PMID 10933884.
- H+ + linoleate + NADPH + O2 => 9(10)-EpOME + H2O + NADP+ in the endoplasmic reticulum. MAR02456 (EC 1.14.14.1), encoded by CYP3A43 or CYP2D6 or CYP3A5 or CYP2C18 or CYP2E1 or CYP2J2 or CYP19A1 or CYP1B1 or CYP2C9 or CYP2C8 or CYP1A1 or CYP1A2 or CYP4B1 or CYP2U1 or CYP3A4 or CYP3A7 or CYP2C19 or CYP2S1 or CYP4F11 or CYP4Z1 or CYP4F12 or CYP4X1 or CYP4F8 or CYP2B6 or CYP2F1 or CYP2A13 or CYP2A7 or CYP2A6.
- 9(10)-EpOME + H2O <=> 9,10-hydroxyoctadec-12(Z)-enoate in the endoplasmic reticulum. MAR02460 (EC 3.3.2.9, 3.3.2.10), encoded by EPHX2 or EPHX1. PMID 10933884.
- 9,10-hydroxyoctadec-12(Z)-enoate + UDP-glucuronate => 10-hydroxy-octadec-(12Z)-enoate-9-beta-D-glucuronide + H+ + UDP in the endoplasmic reticulum. MAR02464 (EC 2.4.1.17), encoded by UGT2B10 or UGT2A3 or UGT2B28 or UGT3A1 or UGT2B4 or UGT1A6 or UGT3A2 or UGT2B7 or UGT2A1 or UGT2B15 or UGT2B17 or UGT2B11 or UGT1A5 or UGT1A9 or UGT1A1 or UGT1A8 or UGT1A10 or UGT1A3 or UGT1A7 or UGT1A4. PMID 10933884.
- H+ + linoleate + NADPH + O2 => 12(13)-EpOME + H2O + NADP+ in the cytosol. MAR02457 (EC 1.14.14.1), encoded by CYP3A43 or CYP2D6 or CYP3A5 or CYP2C18 or CYP2E1 or CYP2J2 or CYP19A1 or CYP1B1 or CYP2C9 or CYP2C8 or CYP1A1 or CYP1A2 or CYP4B1 or CYP2U1 or CYP3A4 or CYP3A7 or CYP2C19 or CYP2S1 or CYP4F11 or CYP4Z1 or CYP4F12 or CYP4X1 or CYP4F8 or CYP2B6 or CYP2F1 or CYP2A13 or CYP2A7 or CYP2A6.
- 12(13)-EpOME + H2O <=> 12,13-hydroxyoctadec-9(z)-enoate in the cytosol. MAR02465 (EC 3.3.2.9, 3.3.2.10), encoded by EPHX2 or EPHX1. PMID 10933884.
- H+ + linoleate + NADPH + O2 => 12(13)-EpOME + H2O + NADP+ in the endoplasmic reticulum. MAR02458 (EC 1.14.14.1), encoded by CYP3A43 or CYP2D6 or CYP3A5 or CYP2C18 or CYP2E1 or CYP2J2 or CYP19A1 or CYP1B1 or CYP2C9 or CYP2C8 or CYP1A1 or CYP1A2 or CYP4B1 or CYP2U1 or CYP3A4 or CYP3A7 or CYP2C19 or CYP2S1 or CYP4F11 or CYP4Z1 or CYP4F12 or CYP4X1 or CYP4F8 or CYP2B6 or CYP2F1 or CYP2A13 or CYP2A7 or CYP2A6.
- 12(13)-EpOME + H2O <=> 12,13-hydroxyoctadec-9(z)-enoate in the endoplasmic reticulum. MAR02466 (EC 3.3.2.9, 3.3.2.10), encoded by EPHX2 or EPHX1. PMID 10933884.
- 12,13-hydroxyoctadec-9(z)-enoate + UDP-glucuronate => 12-hydroxy-13-O-D-glucuronoside-octadec-(9Z)-enoate + H+ + UDP in the endoplasmic reticulum. MAR02468 (EC 2.4.1.17), encoded by UGT2B10 or UGT2A3 or UGT2B28 or UGT3A1 or UGT2B4 or UGT1A6 or UGT3A2 or UGT2B7 or UGT2A1 or UGT2B15 or UGT2B17 or UGT2B11 or UGT1A5 or UGT1A9 or UGT1A1 or UGT1A8 or UGT1A10 or UGT1A3 or UGT1A7 or UGT1A4. PMID 10933884.
- 12,13-hydroxyoctadec-9(z)-enoate + UDP-glucuronate => 12-O-D-glucuronoside-13-hydroxyoctadec-(9Z)-enoate + H+ + UDP in the endoplasmic reticulum. MAR02470 (EC 2.4.1.17), encoded by UGT2B10 or UGT2A3 or UGT2B28 or UGT3A1 or UGT2B4 or UGT1A6 or UGT3A2 or UGT2B7 or UGT2A1 or UGT2B15 or UGT2B17 or UGT2B11 or UGT1A5 or UGT1A9 or UGT1A1 or UGT1A8 or UGT1A10 or UGT1A3 or UGT1A7 or UGT1A4. PMID 10933884.
- 12,13-epoxy-9-alkoxy-(10E)-octadecenoate + H2O => 9,10-12,13-diepoxy-octadecanoate + hydroxide in the cytosol. MAR02449, no gene assigned. PMID 11686005, 11408659.
- 9,10-12,13-diepoxy-octadecanoate + O2 => 1-hydroperoxy-8-carboxyoctyl-3,4-epoxynon-(2E)-enyl-ether in the cytosol. MAR02450, no gene assigned. PMID 11686005, 11408659.
- 1-hydroperoxy-8-carboxyoctyl-3,4-epoxynon-(2E)-enyl-ether => 4-oxo-2-nonenal + azelaic acid + 3 H+ in the cytosol. MAR02451, no gene assigned. PMID 11686005, 11408659. Closed in the default model.
- 1-hydroperoxy-8-carboxyoctyl-3,4-epoxynon-(2E)-enyl-ether <=> 3,4-epoxynonanal + azelaic acid + H+ in the cytosol. MAR02452, no gene assigned. PMID 11686005, 11408659.
- 3,4-epoxynonanal <=> 4-hydroxy-2-nonenal in the cytosol. MAR02454, no gene assigned. PMID 11686005, 11408659.
- 9,10-12,13-diepoxy-octadecanoate => 12,13-epoxy-9-alkoxy-(10E)-octadecenoate + H+ in the cytosol. RE3410C (EC 4.2.1.17), no gene assigned. PMID 11408659, 11686005. Closed in the default model.

Subsystem: Linoleate metabolism